Nicotinate and nicotinamide metabolism in Pseudolactococcus piscium MKFS47
Subsystem of KBase model GCF_000981525.1, a genome-scale metabolic model of Pseudolactococcus piscium MKFS47. It holds 11 reactions and 6 genes.
The model file names no subsystems; reactions are grouped by the subsystem or pathway that their identifiers have in BiGG, VMH, KEGG or MetaCyc, so a group may be only a fragment of its pathway.

- Phosphate + N-Ribosylnicotinamide <-> H+ + Nicotinamide + Ribose 1-phosphate in the cytosol. N-Ribosylnicotinamide:orthophosphate ribosyltransferase (EC 2.4.2.1), encoded by LACPI_RS07195.
- Phosphate + Nicotinate D-ribonucleoside <-> H+ + Niacin + Ribose 1-phosphate in the cytosol. Nicotinate D-ribonucleoside:orthophosphate ribosyltransferase (EC 2.4.2.1), encoded by LACPI_RS07195.
- PPi + Nicotinate ribonucleotide <-> PRPP + Niacin in the cytosol. Nicotinate D-ribonucleotide:diphosphate phosphoribosyltransferase (EC 2.4.2.11), encoded by LACPI_RS10410.
- H+ + PRPP + Quinolinate -> CO2 + PPi + Nicotinate ribonucleotide in the cytosol. Nicotinate-nucleotide:pyrophosphate phosphoribosyltransferase (carboxylating) (EC 2.4.2.19), no gene assigned.
- ATP + Nicotinate ribonucleotide <-> PPi + Deamido-NAD in the cytosol. ATP:nicotinamide-nucleotide adenylyltransferase (EC 2.7.7.1, 2.7.7.18), encoded by LACPI_RS10400.
- ATP + NH3 + Deamido-NAD -> NAD + PPi + AMP + 2 H+ in the cytosol. deamido-NAD+:ammonia ligase (AMP-forming) (EC 6.3.1.5, 6.3.5.1), encoded by LACPI_RS10405.
- ATP + N-Ribosylnicotinamide <-> ADP + H+ + Nicotinamide ribonucleotide in the cytosol. ATP:N-ribosylnicotinamide 5'-phosphotransferase (EC 2.7.1.22), encoded by LACPI_RS09595.
- ATP + Nicotinamide ribonucleotide <-> NAD + PPi in the cytosol. ATP:nicotinamide-nucleotide adenylyltransferase (EC 2.7.7.1, 2.7.7.18), encoded by LACPI_RS09595.
- ATP + NAD <-> NADP + ADP + H+ in the cytosol. ATP:NAD+ 2'-phosphotransferase (EC 2.7.1.23), encoded by LACPI_RS02540.
- NADP + L-Aspartate -> NADPH + 2 H+ + Iminoaspartate in the cytosol. L-aspartate:NADP+ oxidoreductase (deaminating) (EC 1.4.1.21), no gene assigned.
- Glycerone-phosphate + Iminoaspartate -> 2 H2O + Phosphate + Quinolinate in the cytosol. glycerone phosphate:iminosuccinate alkyltransferase (cyclizing) (EC 2.5.1.72), no gene assigned.